Methane metabolism in Escherichia coli KTE150
Subsystem of AGORA2 Escherichia coli KTE150, a genome-scale metabolic model of Escherichia coli KTE150, version 2.01. It holds 5 reactions and 8 genes.

reaction | equation | compartment | EC | gene rule | PMID
6-phospho-3-hexuloisomerase | D-arabino-6-Phospho-hex-3-ulose <-> D-Fructose 6-phosphate | cytosol | 5.3.1.27 | (WP_000116013.1 or WK9_RS12675 or WP_000339042.1) or (WK9_RS04840 or WP_001149592.1) | -
alpha,beta-Dihydroxyethyl-TPP:formaldehyde glycolaldehydetransferase | alpha,beta-Dihydroxyethyl-ThDP + formaldehyde <-> glycerone + proton + Thiamine diphosphate | cytosol | - | WP_000006816.1 | -
D-Xylulose-5-phosphate:formaldehyde glycolaldehydetransferase | formaldehyde + D-xylulose 5-phosphate(2-) <-> glycerone + Glyceraldehyde 3-phosphate | cytosol | - | WP_000006816.1 | -
formaldehyde dehydrogenase | hydroxymethylglutathione + Nicotinamide adenine dinucleotide <-> S-formylglutathionate(1-) + proton + Nicotinamide adenine dinucleotide - reduced | cytosol | 1.1.1, 1.1.1.284 | WK9_RS20540 or WP_000842109.1 | -
S-(hydroxymethyl)glutathione:NADP+ oxidoreductase | S-(hydroxymethyl)glutathione(1-) + Nicotinamide adenine dinucleotide phosphate <-> S-formylglutathionate(1-) + proton + Nicotinamide adenine dinucleotide phosphate - reduced | cytosol | 1.1.1.284 | WK9_RS20540 or WP_000842109.1 | -